Cardiolipin Biosynthesis CL(i-12:0/a-17:0/a-17:0/i-20:0)[rac] (SMP0546658)

Organism: Bos taurus
Category: Metabolite Pathway / Metabolic
Propagated by homology from SMP0367180

Reactions among these elements:
1. Dihydroxyacetone phosphate + NADH => Glycerol 3-phosphate + NAD; catalysed by Glycerol-3-phosphate dehydrogenase [NAD(+)], cytoplasmic (GPD1)
2. Isododecanoyl-CoA + Glycerol 3-phosphate => Coenzyme A + LysoPA(i-12:0/0:0); catalysed by Glycerol-3-phosphate acyltransferase
3. LysoPA(i-12:0/0:0) + Anteisoheptadecanoyl-CoA => PA(i-12:0/a-17:0) + Coenzyme A; catalysed by 1-Acyl-sn-glycerol-3-phosphate acyltransferase epsilon
4. Cytidine triphosphate + PA(i-12:0/a-17:0) => Pyrophosphate + CDP-DG(i-12:0/a-17:0); catalysed by Phosphatidate cytidylyltransferase 2
5. CDP-DG(i-12:0/a-17:0) + Glycerol 3-phosphate => PGP(i-12:0/a-17:0) + Cytidine monophosphate; catalysed by CDP-diacylglycerol--glycerol-3-phosphate 3-phosphatidyltransferase, mitochondrial

Proteins:
Glycerol-3-phosphate dehydrogenase [NAD(+)], cytoplasmic (GPD1, Q5EA88); Glycerol-3-phosphate dehydrogenase [NAD(+)], cytoplasmic (GPD1, Q2HJE6); Phosphatidate cytidylyltransferase 2 (CDS2, A0JNC1); CDP-diacylglycerol--glycerol-3-phosphate 3-phosphatidyltransferase, mitochondrial (PGS1, Q2KJ28); Glycerol-3-phosphate acyltransferase; 1-Acyl-sn-glycerol-3-phosphate acyltransferase epsilon; Phosphatidylglycerophosphatase and protein-tyrosine phosphatase 1; Cardiolipin synthase

Genes in the diagram:
GPAM, AGPAT4, PTPMT1, CRLS1

Metabolites:
Anteisoheptadecanoyl-CoA; CDP-DG(a-17:0/i-20:0); CDP-DG(i-12:0/a-17:0); Coenzyme A; Cytidine monophosphate; Cytidine triphosphate; Dihydroxyacetone phosphate; Glycerol 3-phosphate; Hydrogen Ion; Isododecanoyl-CoA; LysoPA(i-12:0/0:0); NAD; NADH; PA(i-12:0/a-17:0); PG(16:0/16:0); PGP(i-12:0/a-17:0); Phosphate; Pyrophosphate; Water

Summary:
Cardiolipin (CL) is an important component of the inner mitochondrial membrane where it constitutes about 20% of the total lipid composition. It is essential for the optimal function of numerous enzymes that are involved in mitochondrial energy metabolism (Wikipedia). Cardiolipin biosynthesis occurs mainly in the mitochondria, but there also exists an alternative synthesis route for CDP-diacylglycerol that takes place in the endoplasmic reticulum. This second route may supplement this pathway. All membrane-localized enzymes are coloured dark green in the image. First, dihydroxyacetone phosphate (or glycerone phosphate) from glycolysis is used by the cytosolic enzyme glycerol-3-phosphate dehydrogenase [NAD(+)] to synthesize sn-glycerol 3-phosphate. Second, the mitochondrial outer membrane enzyme glycerol-3-phosphate acyltransferase esterifies an acyl-group to the sn-1 position of sn-glycerol 3-phosphate to form 1-acyl-sn-glycerol 3-phosphate (lysophosphatidic acid or LPA). Third, the enzyme 1-acyl-sn-glycerol-3-phosphate acyltransferase converts LPA into phosphatidic acid (PA or 1,2-diacyl-sn-glycerol 3-phosphate) by esterifying an acyl-group to the sn-2 position of the glycerol backbone. PA is then transferred to the inner mitochondrial membrane to continue cardiolipin synthesis. Fourth, magnesium-dependent phosphatidate cytidylyltransferase catalyzes the conversion of PA into CDP-diacylglycerol. Fifth, CDP-diacylglycerol--glycerol-3-phosphate 3-phosphatidyltransferase synthesizes phosphatidylglycerophosphate (PGP). Sixth, phosphatidylglycerophosphatase and protein-tyrosine phosphatase dephosphorylates PGP to form phosphatidylglycerol (PG). Last, cardiolipin synthase catalyzes the synthesis of cardiolipin by transferring a phosphatidyl group from a second CDP-diacylglycerol to PG. It requires a divalent metal cation cofactor.

References:
PMID 16305752, PMID 16276094, PMID 19393038